Organism: Prevotella melaninogenica ATCC 25845
Category: Metabolite Pathway / Metabolic
Propagated by homology from SMP0000938

Summary
The pathways of the metabolism of phenylalaline begins with the conversion of chorismate to prephenate through a P-protein (chorismate mutase:pheA). Prephenate then interacts with a hydrogen ion through the same previous enzyme resulting in a release of carbon dioxide, water and a phenolpyruvic acid. Three enzymes those enconde by tyrB, aspC and ilvE are involved in catalyzing the third step of these pathways, all three can contribute to the synthesis of phenylalanine: only tyrB and aspC contribute to biosynthesis of tyrosine. Phenolpyruvic acid can also be obtained from a reversivle reaction with ammonia, a reduced acceptor and a D-amino acid dehydrogenase, resulting in a water, an acceptor and a D-phenylalanine, which can be then transported into the periplasmic space by aromatic amino acid exporter. L-phenylalanine also interacts in two reversible reactions, one involved with oxygen through a catalase peroxidase resulting in a carbon dioxide and 2-phenylacetamide. The other reaction involved an interaction with oxygen through a phenylalanine aminotransferase resulting in a oxoglutaric acid and phenylpyruvic acid. L-phenylalanine can be imported into the cytoplasm through an aromatic amino acid:H+ symporter AroP. The compound can also be imported into the periplasmic space through a transporter: L-amino acid efflux transporter.

Pathway: Phenylalanine Metabolism (SMP0438973)